AGORA 1.03 Bacteroides sp. 9_1_42FAA: Cell wall biosynthesis
Organism: Bacteroides sp. 9_1_42FAA
40 reactions and 18 genes.

1. N-acetylmuramoyl-L-alanine amidase (AMAA), EC 3.5.1.28
   N-Acetyl-D-muramoyl-L-alanine + H2O => N-Acetyl-D-muramoate + L-alanine  (cytosol)
   Genes: 457395.6.peg.328

2. UDP-N-acetylmuramoyl-L-alanine synthetase (UAMAS), EC 6.3.2.8
   L-alanine + ATP + UDP-N-acetylmuramate => ADP + H+ + phosphate + UDP-N-acetylmuramoyl-L-alanine  (cytosol)
   Genes: 457395.6.peg.3183

3. UDP-N-acetylmuramoyl-L-alanyl-D-glutamate synthetase (UAMAGS), EC 6.3.2.9
   ATP + D-Glutamate + UDP-N-acetylmuramoyl-L-alanine => ADP + H+ + phosphate + UDP-N-acetylmuramoyl-L-alanyl-D-glutamate  (cytosol)
   Genes: 457395.6.peg.3186

4. UDP-N-acetylmuramoyl-L-alanyl-D-glutamyl-meso-2,6-diaminopimelate synthetase (UAAGDS), EC 6.3.2.13
   meso-2,6-Diaminoheptanedioate + ATP + UDP-N-acetylmuramoyl-L-alanyl-D-glutamate => ADP + H+ + phosphate + UDP-N-acetylmuramoyl-L-alanyl-D-gamma-glutamyl-meso-2,6-diaminopimelate  (cytosol)
   Genes: 457395.6.peg.3188

5. UDP-N-acetylmuramoyl-L-alanyl-D-glutamyl-meso-2,6-diaminopimeloyl-D-alanyl-D-alanine synthetase (UGMDDS), EC 6.3.2.10
   D-Alanyl-D-alanine + ATP + UDP-N-acetylmuramoyl-L-alanyl-D-gamma-glutamyl-meso-2,6-diaminopimelate => ADP + H+ + phosphate + UDP-N-acetylmuramoyl-L-alanyl-D-glutamyl-meso-2,6-diaminopimeloyl-D-alanyl-D-alanine  (cytosol)
   Genes: 457395.6.peg.3351 or 457395.6.peg.3974

6. phospho-N-acetylmuramoyl-pentapeptide-transferase (meso-2,6-diaminopimelate) (PAPPT3), EC 2.7.8.13
   Undecaprenyl phosphate + UDP-N-acetylmuramoyl-L-alanyl-D-glutamyl-meso-2,6-diaminopimeloyl-D-alanyl-D-alanine => Undecaprenyl-diphospho-N-acetylmuramoyl-L-alanyl-D-glutamyl-meso-2,6-diaminopimeloyl-D-alanyl-D-alanine + UMP  (cytosol)
   Genes: 457395.6.peg.3187

7. UDP-N-acetylglucosamine-N-acetylmuramyl-(pentapeptide)pyrophosphoryl-undecaprenol N-acetylglucosamine transferase (UAGPT3), EC 2.4.1.227
   UDP-N-acetyl-alpha-D-glucosamine(2-) + Undecaprenyl-diphospho-N-acetylmuramoyl-L-alanyl-D-glutamyl-meso-2,6-diaminopimeloyl-D-alanyl-D-alanine => H+ + Undecaprenyl-diphospho-N-acetylmuramoyl-(N-acetylglucosamine)-L-ala-D-glu-meso-2,6-diaminopimeloyl-D-ala-D-ala + UDP  (cytosol)
   Genes: 457395.6.peg.3184

8. glutamine synthetase (uaagmda) (GLNSP3), EC 6.3.1.2
   ATP + Ammonium + Undecaprenyl-diphospho-N-acetylmuramoyl-(N-acetylglucosamine)-L-ala-D-glu-meso-2,6-diaminopimeloyl-D-ala-D-ala => ADP + H+ + phosphate + Undecaprenyl-diphospho-N-acetylmuramoyl-(N-acetylglucosamine)-L-alanyl-D-glutaminyl-meso-2,6-diaminopimeloyl-D-alanyl-D-alanine  (cytosol)
   Genes: 457395.6.peg.2567

9. Peptidoglycan subunit synthesis (PEPGLY)
   Peptidoglycan polymer (n-1 subunits) + H+ + Undecaprenyl-diphospho-N-acetylmuramoyl-(N-acetylglucosamine)-L-ala-D-glu-meso-2,6-diaminopimeloyl-D-ala-D-ala => Peptidoglycan polymer (n subunits) + CO2 + Undecaprenyl diphosphate  (cytosol)

10. undecaprenyl-diphosphatase (UDCPDP)
   H2O + Undecaprenyl diphosphate => H+ + phosphate + Undecaprenyl phosphate  (cytosol)
   Genes: 457395.6.peg.3502

11. UDP-N-acetylglucosamine:undecaprenylphosphate N-acetylglucosamine -1-phosphate transferase (ACGAMT)
   UDP-N-acetyl-alpha-D-glucosamine(2-) + Undecaprenyl phosphate => UMP + Undecaprenyl diphospho N-acetyl-glucosamine  (cytosol)
   Genes: 457395.6.peg.1293

12. phospho-N-acetylmuramoyl-pentapeptide-transferase (gamma-glutamate) (PAPPT2), EC 2.7.8.13
   UDP-N-acetylmuramoyl-L-alanyl-gamma-D-glutamyl-L-lysyl-D-alanyl-D-alanine + Undecaprenyl phosphate => Undecaprenyl-diphospho-N-acetylmuramoyl-L-alanyl-gamma-D-glutamyl-L-lysyl-D-alanyl-D-alanine + UMP  (cytosol)
   Genes: 457395.6.peg.3187

13. UDP-N-acetylglucosamine-N-acetylmuramyl-(pentapeptide)pyrophosphoryl-undecaprenol N-acetylglucosamine transferase (UAGPT2), EC 2.4.1.227
   Undecaprenyl-diphospho-N-acetylmuramoyl-L-alanyl-gamma-D-glutamyl-L-lysyl-D-alanyl-D-alanine + UDP-N-acetyl-alpha-D-glucosamine(2-) => H+ + Undecaprenyl-diphospho-N-acetylmuramoyl-(N-acetylglucosamine)-L-alanyl-gamma-D-glutamyl-L-lysyl-D-alanyl-D-alanine + UDP  (cytosol)
   Genes: 457395.6.peg.3184

14. glutamine synthetase (uaaGgla) (GLNSP2), EC 6.3.1.2, 6.3.5.-
   ATP + Ammonium + Undecaprenyl-diphospho-N-acetylmuramoyl-(N-acetylglucosamine)-L-alanyl-gamma-D-glutamyl-L-lysyl-D-alanyl-D-alanine => ADP + H+ + phosphate + Undecaprenyl-diphospho-N-acetylmuramoyl-(N-acetylglucosamine)-L-alanyl-D-isoglutaminyl-L-lysyl-D-alanyl-D-alanine  (cytosol)
   Genes: 457395.6.peg.2567

15. glucosamine-1-phosphate N-acetyltransferase (G1PACT), EC 2.3.1.157, 2.3.1.4
   Acetyl-CoA + D-Glucosamine 1-phosphate => N-Acetyl-D-glucosamine 1-phosphate + CoA + H+  (cytosol)
   Genes: 457395.6.peg.240

16. glutamine synthetase (uaaAgld) (GLNSP1), EC 6.3.1.2
   ATP + Ammonium + Undecaprenyl-diphospho-N-acetylmuramoyl-(N-acetylglucosamine)-L-alanyl-D-glutamyl-L-lysyl-D-alanyl-D-alanine => ADP + H+ + phosphate + Undecaprenyl-diphospho-N-acetylmuramoyl-(N-acetylglucosamine)-L-alanyl-D-glutaminyl-L-lysyl-D-alanyl-D-alanine  (cytosol)
   Genes: 457395.6.peg.2567

17. phosphoglucosamine mutase (PGAMT), EC 5.4.2.10
   D-Glucosamine 1-phosphate <=> D-Glucosamine 6-phosphate  (cytosol)
   Genes: 457395.6.peg.513

18. Polyglycerol-phosphate alpha-glucosyltransferase (PGPGT)
   Prenol-45n teichoic acid + 45 UDPglucose <=> 45 H+ + Prenol-45n teichoic acid-glucose substituted + 45 UDP  (cytosol)
   Genes: 457395.6.peg.247

19. DTDP-4-Dehydrorhamnose 3, 5-Epimerase (TDPDRE), EC 5.1.3.13
   dTDP-4-dehydro-6-deoxy-alpha-D-glucose(2-) => dTDP-4-dehydro-6-deoxy-L-mannose(2-)  (cytosol)
   Genes: 457395.6.peg.1600 or 457395.6.peg.226

20. Myristoyl-lipoteichoic acid synthesis n=24 linked glucose substituted (TECA2S140)
   Myristoyllipoteichoic acid (n=24), linked, unsubstituted + 24 UDPglucose <=> 24 H+ + Myristoyllipoteichoic acid (n=24), linked, glucose substituted + 24 UDP  (cytosol)
   Genes: 457395.6.peg.247

21. Palmitoyl-lipoteichoic acid synthesis n=24 linked glucose substituted (TECA2S160)
   Palmitoyllipoteichoic acid (n=24), linked, unsubstituted + 24 UDPglucose <=> 24 H+ + Palmitoyllipoteichoic acid (n=24), linked, glucose substituted + 24 UDP  (cytosol)
   Genes: 457395.6.peg.247

22. Stearoyl-lipoteichoic acsd synthesis n=24 linked glucose substituted (TECA2S180)
   Stearoyllipoteichoic acid (n=24), linked, unsubstituted + 24 UDPglucose <=> 24 H+ + Stearoyllipoteichoic acid (n=24), linked, glucose substituted + 24 UDP  (cytosol)
   Genes: 457395.6.peg.247

23. Anteisopentadecanoyl-lipoteichoic acid synthesis n=24 linked glucose substituted (TECA2SAI15)
   Anteisopentadecanoyllipoteichoic acid (n=24), linked, unsubstituted + 24 UDPglucose <=> Anteisopentadecanoyllipoteichoic acid (n=24), linked, glucose substituted + 24 H+ + 24 UDP  (cytosol)
   Genes: 457395.6.peg.247

24. Anteisoheptadecanoyl-lipoteichoic acid synthesis n=24 linked glucose substituted (TECA2SAI17)
   Anteisoheptadecanoyllipoteichoic acid (n=24), linked, unsubstituted + 24 UDPglucose <=> Anteisoheptadecanoyllipoteichoic acid (n=24), linked, glucose substituted + 24 H+ + 24 UDP  (cytosol)
   Genes: 457395.6.peg.247

25. Isotetradecanoyl-lipoteichoic acid synthesis n=24 linked glucose substituted (TECA2SI14)
   Isotetradecanoyllipoteichoic acid (n=24), linked, unsubstituted + 24 UDPglucose <=> 24 H+ + Isotetradecanoyllipoteichoic acid (n=24), linked, glucose substituted + 24 UDP  (cytosol)
   Genes: 457395.6.peg.247

26. Isopentadecanoyl-lipoteichoic acid synthesis n=24 linked glucose substituted (TECA2SI15)
   Isopentadecanoyllipoteichoic acid (n=24), linked, unsubstituted + 24 UDPglucose <=> 24 H+ + Isopentadecanoyllipoteichoic acid (n=24), linked, glucose substituted + 24 UDP  (cytosol)
   Genes: 457395.6.peg.247

27. Isohexadecanoyl-lipoteichoic acid synthesis n=24 linked glucose substituted (TECA2SI16)
   Isohexadecanoyllipoteichoic acid (n=24), linked, unsubstituted + 24 UDPglucose <=> 24 H+ + Isohexadecanoyllipoteichoic acid (n=24), linked, glucose substituted + 24 UDP  (cytosol)
   Genes: 457395.6.peg.247

28. Isoheptadecanoyl-lipoteichoic acid synthesis n=24 linked glucose substituted (TECA2SI17)
   Isoheptadecanoyllipoteichoic acid (n=24), linked, unsubstituted + 24 UDPglucose <=> 24 H+ + Isoheptadecanoyllipoteichoic acid (n=24), linked, glucose substituted + 24 UDP  (cytosol)
   Genes: 457395.6.peg.247

29. myristoyl-lipoteichoic acid synthesis (n=24), linked, N-acetylglucosamine substituted (TECA5S140)
   Myristoyllipoteichoic acid (n=24), linked, unsubstituted + 24 UDP-N-acetyl-alpha-D-glucosamine(2-) <=> 24 H+ + Myristoyllipoteichoic acid (n=24), linked, N-acetyl-D-glucosamine + 24 UDP  (cytosol)
   Genes: 457395.6.peg.1293

30. palmitoyl-lipoteichoic acid synthesis (n=24), linked, N-acetylglucosamine substituted (TECA5S160)
   Palmitoyllipoteichoic acid (n=24), linked, unsubstituted + 24 UDP-N-acetyl-alpha-D-glucosamine(2-) <=> 24 H+ + Palmitoyllipoteichoic acid (n=24), linked, N-acetyl-D-glucosamine + 24 UDP  (cytosol)
   Genes: 457395.6.peg.1293

31. stearoyl-lipoteichoic acid synthesis (n=24), linked, N-acetylglucosamine substituted (TECA5S180)
   Stearoyllipoteichoic acid (n=24), linked, unsubstituted + 24 UDP-N-acetyl-alpha-D-glucosamine(2-) <=> 24 H+ + Stearoyllipoteichoic acid (n=24), linked, N-acetyl-D-glucosamine + 24 UDP  (cytosol)
   Genes: 457395.6.peg.1293

32. anteisopentadecanoyl-lipoteichoic acid synthesis (n=24), linked, N-acetylglucosamine substituted (TECA5SAI15)
   Anteisopentadecanoyllipoteichoic acid (n=24), linked, unsubstituted + 24 UDP-N-acetyl-alpha-D-glucosamine(2-) <=> Anteisopentadecanoyllipoteichoic acid (n=24), linked, N-acetyl-D-glucosamine + 24 H+ + 24 UDP  (cytosol)
   Genes: 457395.6.peg.1293

33. anteisoheptadecanoyl-lipoteichoic acid synthesis (n=24), linked, N-acetylglucosamine substituted (TECA5SAI17)
   Anteisoheptadecanoyllipoteichoic acid (n=24), linked, unsubstituted + 24 UDP-N-acetyl-alpha-D-glucosamine(2-) <=> Anteisoheptadecanoyllipoteichoic acid (n=24), linked, N-acetyl-D-glucosamine + 24 H+ + 24 UDP  (cytosol)
   Genes: 457395.6.peg.1293

34. isotetradecanoyl-lipoteichoic acid synthesis (n=24), linked, N-acetylglucosamine substituted (TECA5SI14)
   Isotetradecanoyllipoteichoic acid (n=24), linked, unsubstituted + 24 UDP-N-acetyl-alpha-D-glucosamine(2-) <=> 24 H+ + Isotetradecanoyllipoteichoic acid (n=24), linked, N-acetyl-D-glucosamine + 24 UDP  (cytosol)
   Genes: 457395.6.peg.1293

35. isopentadecanoyl-lipoteichoic acid synthesis (n=24), linked, N-acetylglucosamine substituted (TECA5SI15)
   Isopentadecanoyllipoteichoic acid (n=24), linked, unsubstituted + 24 UDP-N-acetyl-alpha-D-glucosamine(2-) <=> 24 H+ + Isopentadecanoyllipoteichoic acid (n=24), linked, N-acetyl-D-glucosamine + 24 UDP  (cytosol)
   Genes: 457395.6.peg.1293

36. isohexadecanoyl-lipoteichoic acid synthesis (n=24), linked, N-acetylglucosamine substituted (TECA5SI16)
   Isohexadecanoyllipoteichoic acid (n=24), linked, unsubstituted + 24 UDP-N-acetyl-alpha-D-glucosamine(2-) <=> 24 H+ + Isohexadecanoyllipoteichoic acid (n=24), linked, N-acetyl-D-glucosamine + 24 UDP  (cytosol)
   Genes: 457395.6.peg.1293

37. isoheptadecanoyl-lipoteichoic acid synthesis (n=24), linked, N-acetylglucosamine substituted (TECA5SI17)
   Isoheptadecanoyllipoteichoic acid (n=24), linked, unsubstituted + 24 UDP-N-acetyl-alpha-D-glucosamine(2-) <=> 24 H+ + Isoheptadecanoyllipoteichoic acid (n=24), linked, N-acetyl-D-glucosamine + 24 UDP  (cytosol)
   Genes: 457395.6.peg.1293

38. UDP-N-acetylenolpyruvoylglucosamine reductase (UAPGR), EC 1.3.1.98
   H+ + NADPH + UDP-N-acetyl-3-O-(1-carboxyvinyl)-D-glucosamine => NADP+ + UDP-N-acetylmuramate  (cytosol)
   Genes: 457395.6.peg.2452

39. Undecaprenyl diphosphate synthase (UDCPDPS), EC 2.5.1, 2.5.1.31, 2.5.1.
   Farnesyl diphosphate + 8 Isopentenyl diphosphate => 8 Diphosphate + Undecaprenyl diphosphate  (cytosol)

40. URFGTT, EC 2.1.1.163, 2.1.1.201
   2-Octaprenyl-6-methoxy-1,4-benzoquinone + S-Adenosyl-L-methionine => 2-Octaprenyl-3-methyl-6-methoxy-1,4-benzoquinone + S-Adenosyl-L-homocysteine + H+  (cytosol)
   Genes: 457395.6.peg.1730

Genes: 457395.6.peg.1293, 457395.6.peg.328, 457395.6.peg.240, 457395.6.peg.2567, 457395.6.peg.3187, 457395.6.peg.513, 457395.6.peg.247, 457395.6.peg.1600, 457395.6.peg.226, 457395.6.peg.3188, 457395.6.peg.3184, 457395.6.peg.3186, 457395.6.peg.3183, 457395.6.peg.2452, 457395.6.peg.3502, 457395.6.peg.3351, 457395.6.peg.3974, 457395.6.peg.1730